One subsystem of 699034.5.PATRIC.KEGGprot.bhi (csbl/cdifficile_diet_interactions), a genome-scale metabolic model of an organism or community that the file does not name: 17 reactions and 26 genes.
The model file names no subsystems; reactions are grouped by the subsystem or pathway that their identifiers have in BiGG, VMH, KEGG or MetaCyc, so a group may be only a fragment of its pathway.
The model names genes by KEGG entries, such as cdc:CD196_2357. These are probably homologs, not this organism's own genes.

1. Protein-N(pai)-phosphohistidine:sugar N(pai)-phosphotransferase, EC 2.7.1.69
   N-Acetylmuramate + Protein N-pros-phosphohistidine ⇌ 2-acetamido-3-O-[(1R)-1-carboxylatoethyl]-2-deoxy-6-O-phosphonato-beta-D-glucopyranose + Protein histidine  (cytosol)
   Genes: cdc:CD196_2357 or cdc:CD196_2815 or cdc:CD196_2845 or cdc:CD196_2894

2. Protein-N(pai)-phosphohistidine:sugar N(pai)-phosphotransferase, EC 2.7.1.69
   N-Acetyl-beta-D-glucosamine + Protein N-pros-phosphohistidine ⇌ N-Acetyl-D-glucosamine 6-phosphate + Protein histidine  (cytosol)
   Genes: cdc:CD196_2881

3. N-Acetyl-D-glucosamine 6-phosphate 2-epimerase, EC 5.1.3.9
   N-Acetyl-D-glucosamine 6-phosphate ⇌ N-Acetylmannosamine 6-phosphate  (cytosol)
   Genes: noe:CLI64_15455 or cdf:CD630_22410 or len:LEP3755_23670

4. N-Acetyl-D-glucosamine-6-phosphate amidohydrolase, EC 3.5.1.25
   H2O + N-Acetyl-D-glucosamine 6-phosphate ⇌ Acetate + D-Glucosamine phosphate  (cytosol)
   Genes: tto:Thethe_02000 or mrub:DEO27_009135 or cdc:CD196_0886 or cdc:CD196_3229

5. Atp:D-Glucosamine 6-Phosphotransferase, EC 2.7.1.1, 2.7.1.8
   GLUM + ATP ⇌ ADP + H+ + D-Glucosamine phosphate  (cytosol)
   Genes: soh:D1869_12900 or palb:EJC50_28960

6. D-Glucosamine-6-Phosphate Aminohydrolase (Ketol Isomerizing), EC 3.5.99.6
   H2O + D-Glucosamine phosphate ⇌ NH3 + 6-O-phosphonato-beta-D-fructofuranose  (cytosol)
   Genes: cdc:CD196_0887

7. Phosphoglucosamine Mutase, EC 5.4.2.10
   D-Glucosamine phosphate ⇌ D-Glucosamine1-phosphate  (cytosol)
   Genes: cdc:CD196_0131

8. Glucosamine-1-Phosphate N-Acetyltransferase, EC 2.3.1.157
   D-Glucosamine1-phosphate + Acetyl-CoA → CoA + H+ + N-Acetyl-D-glucosamine1-phosphate  (cytosol)
   Genes: cdc:CD196_3306

9. Udp-N-Acetylglucosamine Diphosphorylase, EC 2.7.7.23
   N-Acetyl-D-glucosamine1-phosphate + UTP ⇌ PPi + UDP-N-acetylglucosamine  (cytosol)
   Genes: cdc:CD196_3306

10. Phosphoenolpyruvate:Udp-N-Acetyl-D-Glucosamine 1-Carboxyvinyl-Transferase, EC 2.5.1.7
   UDP-N-acetylglucosamine + Phosphoenolpyruvate → UDP-N-acetylglucosamine enolpyruvate + Phosphate  (cytosol)
   Genes: tfa:BW733_16940 or pdc:CDIF630_00239 or sox:TM7x_02965

11. UDP-N-acetylmuramate:NADP+ oxidoreductase, EC 1.1.1.158, 1.3.1.98
   NADP + UDP-MurNAc ⇌ NADPH + H+ + UDP-N-acetylglucosamine enolpyruvate  (cytosol)
   Genes: cdf:CD630_34020

12. UDP-N-acetylmuramate:NADP+ oxidoreductase, EC 1.1.1.158, 1.3.1.98
   UDP-MurNAc + NAD ⇌ NADH + H+ + UDP-N-acetylglucosamine enolpyruvate  (cytosol)
   Genes: cdf:CD630_34020

13. Udp-N-Acetylglucosamine Hydro-Lyase (Inverting; Udp-2-Acetamido-2,6-Dideoxy-Beta-L-Arabino-Hexos-4-Ulose-Forming), EC 4.2.1.115
   UDP-N-acetylglucosamine → UDP-2-acetamido-2,6-dideoxy-beta-L-arabino-4-hexulose + H2O  (cytosol)
   Genes: gah:GAH_01467

14. UDP-N-acetyl-D-glucosamine 2-epimerase, EC 5.1.3.14
   UDP-N-acetylglucosamine ⇌ UDP-N-acetyl-D-mannosamine  (cytosol)
   Genes: cdc:CD196_0909

15. N-Acetylmuramate 6-Phosphate Hydro-Lyase (N-Acetyl-D-Glucosamine 6-Phosphate Forming), EC 4.2.1.126
   2-acetamido-3-O-[(1R)-1-carboxylatoethyl]-2-deoxy-6-O-phosphonato-beta-D-glucopyranose + H2O ⇌ D-Lactate + N-Acetyl-D-glucosamine 6-phosphate  (cytosol)
   Genes: cdc:CD196_2834

16. chitobiose N-acetylglucosaminohydrolase, EC 3.2.1.52
   Chitobiose + H2O ⇌ 2 N-Acetyl-beta-D-glucosamine  (cytosol)
   Genes: abra:BN85314460

17. N-Acetylneuraminate pyruvate-lyase (N-acetyl-D-mannosamine-forming), EC 4.1.3.3
   5-acetamido-3,5-dideoxy-D-glycero-beta-D-galacto-non-2-ulopyranosonate ⇌ N-Acetyl-D-mannosamine + Pyruvate  (cytosol)
   Genes: cdf:CD630_22400

Subsystem: Amino sugar and nucleotide sugar metabolism